A KEGG organism pathway
Organism: Haloferax volcanii SVX82 (Prokaryotes > Archaea > Methanobacteriota > Haloferax) (part 2 of 2)
Derived from the reference map by orthology, which does not show that the pathway is active here.

## Further reactions
  5,10-Methenyltetrahydrofolate <=> 5,10-Methylenetetrahydrofolate. 5,10-Methylenetetrahydrofolate + NADP+ <=> 5,10-Methenyltetrahydrofolate + NADPH (R01220, EC 1.5.1.5). Catalysed by methylenetetrahydrofolate dehydrogenase (NADP+) / methenyltetrahydrofolate cyclohydrolase: fold.
  (2R)-O-Phospho-3-sulfolactate <=> (2R)-3-Sulfolactate. (2R)-O-Phospho-3-sulfolactate + H2O <=> (2R)-3-Sulfolactate + Orthophosphate (R05789, EC 3.1.3.71). Catalysed by 2-phosphosulfolactate phosphatase: comb (SVXHx_3071).
  (2R)-3-Sulfolactate <=> 3-Sulfopyruvate. (2R)-3-Sulfolactate + NAD+ <=> 3-Sulfopyruvate + NADH + H+ (R07136, EC 1.1.1.37). Catalysed by malate dehydrogenase: mdh.
  (S)-Malate <=> Pyruvate + CO2. (S)-Malate + NADP+ <=> Pyruvate + CO2 + NADPH + H+ (R00216, EC 1.1.1.40). Catalysed by malate dehydrogenase (oxaloacetate-decarboxylating)(NADP+): maeb (SVXHx_2168), maeb2 (SVXHx_2411).
  3'-Phosphoadenylyl sulfate <=> Sulfite. Thioredoxin + 3'-Phosphoadenylyl sulfate <=> Thioredoxin disulfide + Sulfite + Adenosine 3',5'-bisphosphate (R02021, EC 1.8.4.8). Catalysed by phosphoadenosine phosphosulfate reductase: cysh (SVXHx_1033), cysh2 (SVXHx_1034).
  Ectoine <=> N(alpha)-Acetyl-L-2,4-diaminobutyrate. Ectoine + H2O <=> N(alpha)-Acetyl-L-2,4-diaminobutyrate (R09800, EC 3.5.4.44). Catalysed by ectoine hydrolase: doea (SVXHx_3537).
  Nitrite <=> Nitric oxide. Nitric oxide + H2O + Ferricytochrome c <=> Nitrite + Ferrocytochrome c + H+ (R00783, EC 1.7.2.1). Catalysed by nitrite reductase (NO-forming): nirk (SVXHx_2432).
  Nitrite <=> Nitric oxide. Nitric oxide + H2O + Oxidized azurin <=> Nitrite + Reduced azurin + H+ (R00785, EC 1.7.2.1). Catalysed by nitrite reductase (NO-forming): nirk.
  Thiosulfate <=> Tetrathionate. 2 Thiosulfate + Decylubiquinone <=> Tetrathionate + Decylubiquinol (R07177, EC 1.8.5.2). Catalysed by thiosulfate dehydrogenase (quinone) large subunit: doxd (SVXHx_0721), doxd2 (SVXHx_0871), doxd3 (SVXHx_2845), doxd (SVXHx_4083).
  (Z)-But-2-ene-1,2,3-tricarboxylate <=> (2S,3R)-3-Hydroxybutane-1,2,3-tricarboxylate. (2S,3R)-3-Hydroxybutane-1,2,3-tricarboxylate <=> (Z)-But-2-ene-1,2,3-tricarboxylate + H2O (R04425, EC 4.2.1.99). Catalysed by aconitate hydratase A / 2-methylisocitrate dehydratase: acna, acna2.
  Nitric oxide <=> Nitrous oxide. 2 Nitric oxide + 2 Ferrocytochrome c + 2 H+ <=> Nitrous oxide + 2 Ferricytochrome c + H2O (R00294, EC 1.7.2.5). Catalysed by nitric oxide reductase subunit B: norb (SVXHx_2424).
  Acetaldehyde <=> Acetate. Acetaldehyde + NAD+ + H2O <=> Acetate + NADH + H+ (R00710, EC 1.2.1.3). Catalysed by aldehyde dehydrogenase (NAD+): aldh (SVXHx_1140), aldh (SVXHx_3482).
  Acetate <=> Acetyl-CoA. ATP + Acetate + CoA <=> ADP + Acetyl-CoA + Orthophosphate (R00229, EC 6.2.1.13). Catalysed by acetate---CoA ligase (ADP-forming): acda (SVXHx_0953).
  Pyruvate <=> Phosphoenolpyruvate. ATP + Pyruvate <=> ADP + Phosphoenolpyruvate (R00200, EC 2.7.1.40). Catalysed by pyruvate kinase: pyk (SVXHx_0764).
  Phosphoenolpyruvate <=> Enolpyruvoyl-2-diphospho-5'-guanosine. Phosphoenolpyruvate + GTP <=> Enolpyruvoyl-2-diphospho-5'-guanosine + Diphosphate (R12646, EC 2.7.7.105). Catalysed by 2-phospho-L-lactate/phosphoenolpyruvate guanylyltransferase: cofc.
  Enolpyruvoyl-2-diphospho-5'-guanosine + 7,8-Didemethyl-8-hydroxy-5-deazariboflavin <=> Dehydro coenzyme F420-0. Enolpyruvoyl-2-diphospho-5'-guanosine + 7,8-Didemethyl-8-hydroxy-5-deazariboflavin <=> GMP + Dehydro coenzyme F420-0 (R12648, EC 2.7.8.28). Catalysed by LPPG:FO 2-phospho-L-lactate transferase: cofd.
  Pyruvate <=> Acetyl-CoA. Pyruvate + CoA + NAD+ <=> Acetyl-CoA + CO2 + NADH + H+ (R00209, EC 1.2.1.104). Catalysed by pyruvate dehydrogenase E1 component subunit alpha: pdha (SVXHx_2359), pdha2 (SVXHx_2877); pyruvate dehydrogenase E1 component subunit beta: pdhb (SVXHx_2878); dihydrolipoyl dehydrogenase: pdhd (SVXHx_2880); pyruvate dehydrogenase E2 component (dihydrolipoyllysine-residue acetyltransferase): pdhc (SVXHx_2879).
  Succinate semialdehyde <=> Succinate. Succinate semialdehyde + NAD+ + H2O <=> Succinate + NADH + H+ (R00713, EC 1.2.1.16). Catalysed by succinate-semialdehyde dehydrogenase / glutarate-semialdehyde dehydrogenase: gabd.
  Succinate semialdehyde <=> Succinate. Succinate semialdehyde + NADP+ + H2O <=> Succinate + NADPH + H+ (R00714, EC 1.2.1.16, 1.2.1.79). Catalysed by succinate-semialdehyde dehydrogenase / glutarate-semialdehyde dehydrogenase: gabd.
  (S)-3-Hydroxybutanoyl-CoA <=> Acetoacetyl-CoA. (S)-3-Hydroxybutanoyl-CoA + NADP+ <=> Acetoacetyl-CoA + NADPH + H+ (R01976, EC 1.1.1.157). Catalysed by 3-hydroxybutyryl-CoA dehydrogenase: fadb, hbd.
  L-Glutamate <=> L-Glutamine. 2 L-Glutamate + 2 Oxidized ferredoxin <=> L-Glutamine + 2-Oxoglutarate + 2 Reduced ferredoxin + 2 H+ (R00021, EC 1.4.7.1). Catalysed by glutamate synthase (ferredoxin): glts (SVXHx_0827).
  L-Glutamate <=> 2-Oxoglutarate. L-Glutamate + NAD+ + H2O <=> 2-Oxoglutarate + Ammonia + NADH + H+ (R00243, EC 1.4.1.3). Catalysed by glutamate dehydrogenase (NAD(P)+): gdha, gdha2.
  2-Oxoglutarate <=> Succinyl-CoA. 2-Oxoglutarate + CoA + NAD+ <=> Succinyl-CoA + CO2 + NADH + H+ (R08549, EC 1.2.1.105). Catalysed by dihydrolipoyl dehydrogenase: pdhd.
  4-Aminobutanoate <=> Succinate semialdehyde. 4-Aminobutanoate + 2-Oxoglutarate <=> Succinate semialdehyde + L-Glutamate (R01648, EC 2.6.1.19). Catalysed by 4-aminobutyrate aminotransferase: puue (SVXHx_1748), puue2 (SVXHx_2479), puue (SVXHx_3543); 4-aminobutyrate aminotransferase / (S)-3-amino-2-methylpropionate transaminase / 5-aminovalerate transaminase: gabt.
  L-Glutamate <=> L-Glutamyl-tRNA(Glu). tRNA(Glu) + L-Glutamate + ATP <=> L-Glutamyl-tRNA(Glu) + Diphosphate + AMP (R05578, EC 6.1.1.17). Catalysed by glutamyl-tRNA synthetase: gltx (SVXHx_1875).
  L-Glutamyl-tRNA(Glu) <=> (S)-4-Amino-5-oxopentanoate. L-Glutamyl-tRNA(Glu) + NADPH + H+ <=> (S)-4-Amino-5-oxopentanoate + tRNA(Glu) + NADP+ (R04109, EC 1.2.1.70). Catalysed by glutamyl-tRNA reductase: hema (SVXHx_2301).
  (S)-4-Amino-5-oxopentanoate <=> 5-Aminolevulinate. 5-Aminolevulinate <=> (S)-4-Amino-5-oxopentanoate (R02272, EC 5.4.3.8). Catalysed by glutamate-1-semialdehyde 2,1-aminomutase: heml (SVXHx_0078).
  5-Aminolevulinate <=> Porphobilinogen. 2 5-Aminolevulinate <=> Porphobilinogen + 2 H2O (R00036, EC 4.2.1.24). Catalysed by porphobilinogen synthase: hemb (SVXHx_0082).
  Porphobilinogen <=> Hydroxymethylbilane. 4 Porphobilinogen + H2O <=> Hydroxymethylbilane + 4 Ammonia (R00084, EC 2.5.1.61). Catalysed by hydroxymethylbilane synthase: hemc (SVXHx_0075).
  Hydroxymethylbilane <=> Uroporphyrinogen III. Hydroxymethylbilane <=> Uroporphyrinogen III + H2O (R03165, EC 4.2.1.75). Catalysed by uroporphyrinogen-III synthase: hemd (SVXHx_0073).
  Uroporphyrinogen III <=> Precorrin 2. 2 S-Adenosyl-L-methionine + Uroporphyrinogen III <=> 2 S-Adenosyl-L-homocysteine + Precorrin 2 (R03194, EC 2.1.1.107). Catalysed by uroporphyrin-III C-methyltransferase: cysg (SVXHx_0074).
  Isocitrate <=> Glyoxylate. Isocitrate <=> Succinate + Glyoxylate (R00479, EC 4.1.3.1). Catalysed by isocitrate/methylisocitrate lyase: acea (SVXHx_2636).
  3-Phospho-D-glycerate <=> 3-Phosphonooxypyruvate. 3-Phospho-D-glycerate + NAD+ <=> 3-Phosphonooxypyruvate + NADH + H+ (R01513, EC 1.1.1.95). Catalysed by D-3-phosphoglycerate dehydrogenase / 2-oxoglutarate reductase: serA2 (SVXHx_2887).
  Glycerone phosphate <=> Methylglyoxal. Glycerone phosphate <=> Methylglyoxal + Orthophosphate (R01016, EC 4.2.3.3). Catalysed by methylglyoxal synthase: mgsa (SVXHx_0832).
  D-Ribose 5-phosphate <=> 5-Phospho-alpha-D-ribose 1-diphosphate. ATP + D-Ribose 5-phosphate <=> AMP + 5-Phospho-alpha-D-ribose 1-diphosphate (R01049, EC 2.7.6.1). Catalysed by ribose-phosphate pyrophosphokinase: prsa (SVXHx_0229).
  L-Serine <=> O-Acetyl-L-serine. L-Serine + Acetyl-CoA <=> O-Acetyl-L-serine + CoA (R00586, EC 2.3.1.30). Catalysed by serine O-acetyltransferase: cyse (SVXHx_2613).
  Hydrogen sulfide + O-Acetyl-L-serine <=> Acetate + L-Cysteine. O-Acetyl-L-serine + Hydrogen sulfide <=> L-Cysteine + Acetate (R00897, EC 2.5.1.47). Catalysed by cysteine synthase: cysk (SVXHx_1389), cysk2 (SVXHx_1602).
  L-Serine <=> 5,10-Methylenetetrahydromethanopterin. L-Serine + 5,6,7,8-Tetrahydromethanopterin <=> 5,10-Methylenetetrahydromethanopterin + Glycine + H2O (R09099, EC 2.1.2.1). Catalysed by glycine hydroxymethyltransferase: glya.
  2-Phospho-D-glycerate <=> 3-Phospho-D-glycerate (R01518, EC 5.4.2.11, 5.4.2.12). Catalysed by 2,3-bisphosphoglycerate-dependent phosphoglycerate mutase: gpma (SVXHx_0108); 2,3-bisphosphoglycerate-independent phosphoglycerate mutase: gpmi (SVXHx_2085).
  alpha-D-Glucose 6-phosphate <=> beta-D-Fructose 6-phosphate (R02740, EC 5.3.1.9). Catalysed by glucose-6-phosphate isomerase: pgi.
  Formate <=> CO2. Formate + NAD+ <=> H+ + CO2 + NADH (R00519, EC 1.17.1.9). Catalysed by formate dehydrogenase major subunit: fdha (SVXHx_0885), fdhf (SVXHx_3019).
  2,3-Dihydroxytoluene <=> 2-Hydroxy-6-keto-2,4-heptadienoate. 2,3-Dihydroxytoluene + Oxygen <=> 2-Hydroxy-6-keto-2,4-heptadienoate (R04089, EC 1.13.11.2). Catalysed by catechol 2,3-dioxygenase: cate.
  L-Aspartate 4-semialdehyde <=> (2S,4S)-4-Hydroxy-2,3,4,5-tetrahydrodipicolinate. L-Aspartate 4-semialdehyde + Pyruvate <=> (2S,4S)-4-Hydroxy-2,3,4,5-tetrahydrodipicolinate + H2O (R10147, EC 4.3.3.7). Catalysed by 4-hydroxy-tetrahydrodipicolinate synthase: dapa (SVXHx_1055), dapa (SVXHx_3375).
  L-2,4-Diaminobutanoate <=> 1,3-Diaminopropane. L-2,4-Diaminobutanoate <=> 1,3-Diaminopropane + CO2 (R07650, EC 4.1.1.86). Catalysed by L-2,4-diaminobutyrate decarboxylase: mfna (SVXHx_3427).
  5-Hydroxyectoine <=> (2S,3S)-2-Acetamido-3-hydroxy-4-aminobutyrate. 5-Hydroxyectoine + H2O <=> (2S,3S)-2-Acetamido-3-hydroxy-4-aminobutyrate (R13638, EC 3.5.4.44). Catalysed by ectoine hydrolase: doea.
  3-Oxopimeloyl-CoA <=> Glutaryl-CoA. 3-Oxopimeloyl-CoA + CoA <=> Glutaryl-CoA + Acetyl-CoA (R05586, EC 2.3.1.16). Catalysed by acetyl-CoA acyltransferase: fada.
  Urea <=> HCO3- + Ammonia. Urea + 2 H2O <=> HCO3- + 2 Ammonia (R13420, EC 3.5.1.5). Catalysed by urease subunit alpha: ureC (SVXHx_0151); urease subunit beta: ureB (SVXHx_0150); urease subunit gamma: ureA (SVXHx_0152).
  Ammonia <=> L-Glutamine. ATP + L-Glutamate + Ammonia <=> ADP + Orthophosphate + L-Glutamine (R00253, EC 6.3.1.2). Catalysed by glutamine synthetase: glna (SVXHx_0235).
  Dimethyl sulfide <=> Dimethyl sulfoxide. Dimethyl sulfide + Menaquinone + H2O <=> Dimethyl sulfoxide + Menaquinol (R09501, EC 1.8.5.3). Catalysed by dimethyl sulfoxide reductase iron-sulfur subunit: dmsb (SVXHx_3489); dimethyl sulfoxide reductase membrane subunit: dmsc (SVXHx_3488); anaerobic dimethyl sulfoxide reductase subunit A: dmsa (SVXHx_3490).
  Hydrogen sulfide <=> Polysulfide. n Hydrogen sulfide + n Quinone <=> Polysulfide + n Hydroquinone (R10152, EC 1.8.5.4). Catalysed by sulfide:quinone oxidoreductase: hcad (SVXHx_0100).
  Thiosulfate <=> Sulfite. Thiosulfate + Cyanide ion <=> Sulfite + Thiocyanate (R01931, EC 2.8.1.1). Catalysed by thiosulfate/3-mercaptopyruvate sulfurtransferase: sseA (SVXHx_0023), sseA2 (SVXHx_0024); thiosulfate sulfurtransferase: pspe (SVXHx_0511).
  Parapyruvate <=> Pyruvate. Parapyruvate <=> 2 Pyruvate (R00008, EC 4.1.3.17). Catalysed by 4-hydroxy-4-methyl-2-oxoglutarate aldolase: ligk (SVXHx_0558).
  UDP-glucose <=> UDP-glucuronate. UDP-glucose + H2O + 2 NAD+ <=> UDP-glucuronate + 2 NADH + 2 H+ (R00286, EC 1.1.1.22). Catalysed by UDPglucose 6-dehydrogenase: aglm (SVXHx_1477), aglm2 (SVXHx_2508).
  4-Carboxy-4-hydroxy-2-oxoadipate <=> Pyruvate + Oxaloacetate. 4-Carboxy-4-hydroxy-2-oxoadipate <=> Oxaloacetate + Pyruvate (R00350, EC 4.1.3.17). Catalysed by 4-hydroxy-4-methyl-2-oxoglutarate aldolase: ligk.
  O-Phospho-L-serine <=> L-Serine. O-Phospho-L-serine + H2O <=> L-Serine + Orthophosphate (R00582, EC 3.1.3.3). Catalysed by phosphoserine phosphatase: serB (SVXHx_2884).
  Ethanol <=> Acetaldehyde. Ethanol + NAD+ <=> Acetaldehyde + NADH + H+ (R00754, EC 1.1.1.1). Catalysed by alcohol dehydrogenase: adh (SVXHx_2175).
  D-Fructose <=> D-Fructose 1-phosphate. ATP + D-Fructose <=> ADP + D-Fructose 1-phosphate (R00866, EC 2.7.1.3). Catalysed by ketohexokinase: rbsK2 (SVXHx_2796).
  D-Fructose 1-phosphate <=> Glycerone phosphate. D-Fructose 1-phosphate <=> Glycerone phosphate + D-Glyceraldehyde (R02568, EC 4.1.2.13). Catalysed by fructose-bisphosphate aldolase, class II: fba; fructose-bisphosphate aldolase, class I: fbab; fructose-bisphosphate aldolase / 2-amino-3,7-dideoxy-D-threo-hept-6-ulosonate synthase: SVXHx_0749.
  D-Glucono-1,5-lactone <=> D-Gluconic acid. D-Glucono-1,5-lactone + H2O <=> D-Gluconic acid (R01519, EC 3.1.1.17). Catalysed by gluconolactonase: gnl (SVXHx_3390).
  beta-D-Glucose <=> beta-D-Glucose 6-phosphate. ATP + beta-D-Glucose <=> ADP + beta-D-Glucose 6-phosphate (R01600, EC 2.7.1.2). Catalysed by glucokinase: glk (SVXHx_0360).
  alpha-D-Glucose <=> alpha-D-Glucose 6-phosphate. ATP + alpha-D-Glucose <=> ADP + alpha-D-Glucose 6-phosphate (R01786, EC 2.7.1.2). Catalysed by glucokinase: glk.
  D-Glucose 1-phosphate <=> alpha-D-Glucose 6-phosphate (R00959, EC 5.4.2.2). Catalysed by phosphomannomutase / phosphoglucomutase: pmm (SVXHx_2911).
  Benzoyl phosphate <=> Benzoate. Benzoyl phosphate + H2O <=> Benzoate + Orthophosphate (R01421, EC 3.6.1.7). Catalysed by acylphosphatase: acyp (SVXHx_1369).
  Pyridoxine <=> Pyridoxal. Pyridoxine + NADP+ <=> Pyridoxal + NADPH + H+ (R01708, EC 1.1.1.65). Catalysed by pyridoxine 4-dehydrogenase: SVXHx_0910.
  L-Homoserine <=> O-Phospho-L-homoserine. ATP + L-Homoserine <=> ADP + O-Phospho-L-homoserine (R01771, EC 2.7.1.39). Catalysed by homoserine kinase: thrB (SVXHx_2277).
  O-Phospho-L-homoserine <=> L-Threonine. O-Phospho-L-homoserine + H2O <=> L-Threonine + Orthophosphate (R01466, EC 4.2.3.1). Catalysed by threonine synthase: thrC (SVXHx_0426), thrC2 (SVXHx_0776), thrC3 (SVXHx_2889).
  L-Threonine <=> Glycine. L-Threonine <=> Glycine + Acetaldehyde (R00751, EC 4.1.2.48). Catalysed by threonine aldolase: ltae (SVXHx_0239).
  L-Homoserine <=> L-Aspartate 4-semialdehyde. L-Homoserine + NAD+ <=> L-Aspartate 4-semialdehyde + NADH + H+ (R01773, EC 1.1.1.3). Catalysed by homoserine dehydrogenase: hom (SVXHx_0339), hom2 (SVXHx_0553).
  L-Homoserine <=> L-Aspartate 4-semialdehyde. L-Homoserine + NADP+ <=> L-Aspartate 4-semialdehyde + NADPH + H+ (R01775, EC 1.1.1.3). Catalysed by homoserine dehydrogenase: hom, hom2.
  L-Homoserine <=> O-Succinyl-L-homoserine. Succinyl-CoA + L-Homoserine <=> CoA + O-Succinyl-L-homoserine (R01777, EC 2.3.1.46). Catalysed by homoserine O-acetyltransferase/O-succinyltransferase: metx (SVXHx_2919).
  (S)-Lactate <=> Pyruvate. (S)-Lactate + NAD+ <=> Pyruvate + NADH + H+ (R00703, EC 1.1.1.27). Catalysed by L-lactate dehydrogenase: ldh (SVXHx_0216).
  L-Rhamnonate <=> 2-Dehydro-3-deoxy-L-rhamnonate. L-Rhamnonate <=> 2-Dehydro-3-deoxy-L-rhamnonate + H2O (R03774, EC 4.2.1.90). Catalysed by L-rhamnonate dehydratase: rhmD (SVXHx_3361).
  epsilon-Caprolactone <=> 6-Hydroxyhexanoic acid. epsilon-Caprolactone + H2O <=> 6-Hydroxyhexanoic acid (R03751, EC 3.1.1.17). Catalysed by gluconolactonase: gnl.
  N-Succinyl-LL-2,6-diaminoheptanedioate <=> LL-2,6-Diaminoheptanedioate. N-Succinyl-LL-2,6-diaminoheptanedioate + H2O <=> Succinate + LL-2,6-Diaminoheptanedioate (R02734, EC 3.5.1.18). Catalysed by succinyl-diaminopimelate desuccinylase: arge3 (SVXHx_1050), dape (SVXHx_3470), dape (SVXHx_4003).
  LL-2,6-Diaminoheptanedioate <=> meso-2,6-Diaminoheptanedioate (R02735, EC 5.1.1.7). Catalysed by diaminopimelate epimerase: dapf (SVXHx_1051).
  meso-2,6-Diaminoheptanedioate <=> L-Lysine. meso-2,6-Diaminoheptanedioate <=> L-Lysine + CO2 (R00451, EC 4.1.1.20). Catalysed by diaminopimelate decarboxylase: lysa (SVXHx_1052).
  D-Fructose <=> D-Fructose 1-phosphate. Protein N(pi)-phospho-L-histidine + D-Fructose <=> Protein histidine + D-Fructose 1-phosphate (R03232, EC 2.7.1.202). Catalysed by fructose PTS system EIIA component: frub (SVXHx_1448); fructose PTS system EIIB component: fruab (SVXHx_1445); fructose PTS system EIIBC or EIIC component: frua (SVXHx_1449).
  3-Hydroxy-3-(4-methylpent-3-en-1-yl)glutaryl-CoA <=> 7-Methyl-3-oxo-6-octenoyl-CoA. 3-Hydroxy-3-(4-methylpent-3-en-1-yl)glutaryl-CoA <=> 7-Methyl-3-oxo-6-octenoyl-CoA + Acetate (R08090, EC 4.1.3.4). Catalysed by hydroxymethylglutaryl-CoA lyase: hmgl (SVXHx_4062).
  7-Methyl-3-oxo-6-octenoyl-CoA <=> 5-Methylhex-4-enoyl-CoA + Acetyl-CoA. 7-Methyl-3-oxo-6-octenoyl-CoA + CoA <=> 5-Methylhex-4-enoyl-CoA + Acetyl-CoA (R08091, EC 2.3.1.16). Catalysed by acetyl-CoA acyltransferase: fada.
  5-Methyl-3-oxo-4-hexenoyl-CoA <=> 3-Methylcrotonyl-CoA. 5-Methyl-3-oxo-4-hexenoyl-CoA + CoA <=> 3-Methylcrotonyl-CoA + Acetyl-CoA (R08095, EC 2.3.1.16). Catalysed by acetyl-CoA acyltransferase: fada.
  2,3,4,5-Tetrahydrodipicolinate <=> (2S,4S)-4-Hydroxy-2,3,4,5-tetrahydrodipicolinate. 2,3,4,5-Tetrahydrodipicolinate + NAD+ + H2O <=> (2S,4S)-4-Hydroxy-2,3,4,5-tetrahydrodipicolinate + NADH + H+ (R04198, EC 1.17.1.8). Catalysed by 4-hydroxy-tetrahydrodipicolinate reductase: dapb (SVXHx_1054).
  2,3,4,5-Tetrahydrodipicolinate <=> (2S,4S)-4-Hydroxy-2,3,4,5-tetrahydrodipicolinate. 2,3,4,5-Tetrahydrodipicolinate + NADP+ + H2O <=> (2S,4S)-4-Hydroxy-2,3,4,5-tetrahydrodipicolinate + NADPH + H+ (R04199, EC 1.17.1.8). Catalysed by 4-hydroxy-tetrahydrodipicolinate reductase: dapb.
  2,3,4,5-Tetrahydrodipicolinate <=> N-Succinyl-2-L-amino-6-oxoheptanedioate. Succinyl-CoA + 2,3,4,5-Tetrahydrodipicolinate + H2O <=> CoA + N-Succinyl-2-L-amino-6-oxoheptanedioate (R04365, EC 2.3.1.117). Catalysed by 2,3,4,5-tetrahydropyridine-2,6-dicarboxylate N-succinyltransferase: dapd (SVXHx_1053).
  3-Sulfocatechol <=> 2-Hydroxymuconate. 3-Sulfocatechol + Oxygen + H2O <=> 2-Hydroxymuconate + Sulfite (R07795, EC 1.13.11.2). Catalysed by catechol 2,3-dioxygenase: cate.
  Chloroacetaldehyde <=> Chloroacetic acid. Chloroacetaldehyde + NAD+ + H2O <=> Chloroacetic acid + NADH + H+ (R05286, EC 1.2.1.3). Catalysed by aldehyde dehydrogenase (NAD+): aldh.
  Chloroacetic acid <=> Glycolate. Chloroacetic acid + H2O <=> Glycolate + Hydrochloric acid (R05287, EC 3.8.1.2). Catalysed by 2-haloacid dehalogenase: hadl (SVXHx_2225).
  trans-3-Chloro-2-propene-1-ol <=> trans-3-Chloroallyl aldehyde. trans-3-Chloro-2-propene-1-ol + NAD+ <=> trans-3-Chloroallyl aldehyde + NADH + H+ (R05233, EC 1.1.1.1). Catalysed by alcohol dehydrogenase: adh.
  trans-3-Chloroallyl aldehyde <=> trans-3-Chloroacrylic acid. trans-3-Chloroallyl aldehyde + H2O <=> trans-3-Chloroacrylic acid + 2 H+ (R05237, EC 1.2.1.3). Catalysed by aldehyde dehydrogenase (NAD+): aldh.
  cis-3-Chloro-2-propene-1-ol <=> cis-3-Chloroallyl aldehyde. cis-3-Chloro-2-propene-1-ol + NAD+ <=> cis-3-Chloroallyl aldehyde + NADH + H+ (R05234, EC 1.1.1.1). Catalysed by alcohol dehydrogenase: adh.
  cis-3-Chloroallyl aldehyde <=> cis-3-Chloroacrylic acid. cis-3-Chloroallyl aldehyde + H2O <=> cis-3-Chloroacrylic acid + 2 H+ (R05238, EC 1.2.1.3). Catalysed by aldehyde dehydrogenase (NAD+): aldh.
  3-Vinylcatechol <=> 2-Hydroxy-6-oxoocta-2,4,7-trienoate. 3-Vinylcatechol + Oxygen <=> 2-Hydroxy-6-oxoocta-2,4,7-trienoate (R05404, EC 1.13.11.2). Catalysed by catechol 2,3-dioxygenase: cate.
  Benzoylacetyl-CoA <=> Benzoyl-CoA. Benzoylacetyl-CoA + CoA <=> Benzoyl-CoA + Acetyl-CoA (R05506, EC 2.3.1.16). Catalysed by acetyl-CoA acyltransferase: fada.
  4-Chlorocatechol <=> 5-Chloro-2-hydroxymuconic semialdehyde. 4-Chlorocatechol + Oxygen <=> 5-Chloro-2-hydroxymuconic semialdehyde (R05406, EC 1.13.11.2). Catalysed by catechol 2,3-dioxygenase: cate.
  1-Hydroxymethylnaphthalene <=> 1-Naphthaldehyde. 1-Hydroxymethylnaphthalene + NAD+ <=> 1-Naphthaldehyde + NADH + H+ (R06917, EC 1.1.1.1). Catalysed by alcohol dehydrogenase: adh.
  (2-Naphthyl)methanol <=> 2-Naphthaldehyde. (2-Naphthyl)methanol + NAD+ <=> 2-Naphthaldehyde + NADH + H+ (R06927, EC 1.1.1.1). Catalysed by alcohol dehydrogenase: adh.
  2,4-Diamino-6-nitrotoluene <=> 2,4-Diamino-6-hydroxylaminotoluene (R08034, EC 1.2.7.1). Catalysed by pyruvate ferredoxin oxidoreductase alpha subunit: pora2; pyruvate ferredoxin oxidoreductase beta subunit: porb2.
  Links (R)-(+)-Citronellal and Citronellate. (R)-(+)-Citronellal + NAD+ + H2O <=> Citronellate + NADH + H+ (R08087, EC 1.2.1.-). Catalysed by citronellol/citronellal dehydrogenase: fabg3 (SVXHx_1273).
  Links (S)-(-)-Citronellal and Citronellate. (S)-(-)-Citronellal + NAD+ + H2O <=> Citronellate + NADH + H+ (R08096, EC 1.2.1.-). Catalysed by citronellol/citronellal dehydrogenase: fabg3.
  Links beta-Citronellol and (R)-(+)-Citronellal. beta-Citronellol + NAD+ <=> (R)-(+)-Citronellal + NADH + H+ (R10125, EC 1.1.1.-). Catalysed by citronellol/citronellal dehydrogenase: fabg3.
  Links (-)-Citronellol and (S)-(-)-Citronellal. (-)-Citronellol + NAD+ <=> (S)-(-)-Citronellal + NADH + H+ (R10126, EC 1.1.1.-). Catalysed by citronellol/citronellal dehydrogenase: fabg3.
  3,24-Dioxocholest-4-en-26-oyl-CoA <=> 3-Oxochol-4-en-24-oyl-CoA. 3,24-Dioxocholest-4-en-26-oyl-CoA + CoA <=> 3-Oxochol-4-en-24-oyl-CoA + Propanoyl-CoA (R13467, EC 2.3.1.16). Catalysed by acetyl-CoA acyltransferase: fada.
  3,22-Dioxochol-4-en-24-oyl-CoA <=> 3-Oxopregnene-20-carboxyl-CoA. 3,22-Dioxochol-4-en-24-oyl-CoA + CoA <=> 3-Oxopregnene-20-carboxyl-CoA + Acetyl-CoA (R13471, EC 2.3.1.16). Catalysed by acetyl-CoA acyltransferase: fada.
  3-[(3aS,4S,5R,7aS)-5-Hydroxy-7a-methyl-1-oxooctahydro-1H-inden-4-yl]-3-oxopropanoyl-CoA <=> (3aS,4S,5R,7aS)-5-Hydroxy-7a-methyl-1-oxooctahydro-1H-indene-4-carboxyl-CoA + Acetyl-CoA. 3-[(3aS,4S,5R,7aS)-5-Hydroxy-7a-methyl-1-oxooctahydro-1H-inden-4-yl]-3-oxopropanoyl-CoA + CoA <=> (3aS,4S,5R,7aS)-5-Hydroxy-7a-methyl-1-oxooctahydro-1H-indene-4-carboxyl-CoA + Acetyl-CoA (R13479, EC 2.3.1.16). Catalysed by acetyl-CoA acyltransferase: fada.
  9-Carboxy-6-methyl-3,7-dioxononanoyl-CoA <=> 7-Carboxy-4-methyl-5-oxoheptanoyl-CoA. 9-Carboxy-6-methyl-3,7-dioxononanoyl-CoA + CoA <=> 7-Carboxy-4-methyl-5-oxoheptanoyl-CoA + Acetyl-CoA (R13483, EC 2.3.1.16). Catalysed by acetyl-CoA acyltransferase: fada.

## Other genes on the map
  gdh (SVXHx_1038): Glucose 1-dehydrogenase [K22969; EC 1.1.1.47]
  SVXHx_2012: Cupin domain containing protein [K26933; EC 4.2.99.25]

Name of this pathway: Microbial metabolism in diverse environments - Haloferax volcanii SVX82
KEGG pathway hln01120

## Modules complete in this genome
  F420 biosynthesis, archaea (M00378)
  Assimilatory nitrate reduction, nitrate => ammonia (M00531)
  CAM (Crassulacean acid metabolism), dark (M00168)
  Semi-phosphorylative Entner-Doudoroff pathway, gluconate => glycerate-3P (M00308)

## Related pathways
  Glycolysis / Gluconeogenesis; Citrate cycle (TCA cycle); Pentose phosphate pathway; Fructose and mannose metabolism; Ascorbate and aldarate metabolism; Purine metabolism; Glycine, serine and threonine metabolism; Lysine biosynthesis; Lysine degradation; Tyrosine metabolism; Phenylalanine metabolism; Chlorocyclohexane and chlorobenzene degradation; Benzoate degradation; Inositol phosphate metabolism; Pyruvate metabolism; Xylene degradation; Chloroalkane and chloroalkene degradation; Naphthalene degradation; Glyoxylate and dicarboxylate metabolism; Methane metabolism; Carbon fixation pathways in prokaryotes; Vitamin B6 metabolism; Nicotinate and nicotinamide metabolism; Pinene, camphor and geraniol degradation; Nitrogen metabolism; Sulfur metabolism
